# Cardiolipin Biosynthesis CL(10:0/14:1(9Z)/22:1(11Z)/24:1(9Z)) (SMP0003926, PW004724)

Organism: Saccharomyces cerevisiae
Category: Metabolite Pathway / Metabolic

## Description
The biosynthesis of cardiolipin (CL) begins in the endoplasmic reticulum. Glycerone phosphate interacts with an NADPH resulting in the release of NADP and glycerol 3-phosphate. Glycerol 3-phosphate reacts with glycerol-3-phosphate O-acyltransferase resulting in the release of 1-acyl-sn-glycerol 3-phosphate (lysophosphatidic acid or LysoPA). The resulting compound reacts with an acyl-CoA via lysophosphatidate acyltransferase, resulting in the release of a phosphatidic acid (PA or 1,2-diacyl-sn-glycerol 3-phosphate). Phosphatidic acid is transported to the mitochondrial outer membrane. Once in, it gets transported into the mitochondrial inner membrane. The phosphatidic acid reacts with cytidine triphosphate through a phosphatidate cytidyltransferase resulting in the release of a CDP-diacylglycerol (CDP-DG). The resulting compound reacts with a glycerol 3-phosphate through a CDP-diacylglycerol-glycerol-3-phosphate 3-phosphatidyltransferase resulting in the release of cytidine monophosphate and phosphatidylglycerophosphate (PGP). PGP reacts with phosphatidylglycerophosphatase GEP4 resulting in the release of phosphatidylglycerol (PG). PG reacts with a CDP-DG through a cardiolipin synthase resulting in the release of CL and cytidine monophosphate. Cardiolipin remodelling begins with the removal of an acyl chain to form 1-monolysocardiolipin (1-MLCL) via the lipase Cld1p. This is followed by the enzyme Taz1p transferring an acyl chain from a phospholipid (e.g. phosphatidylcholine) to reform cardiolipin.

## Proteins
Glycerol-3-phosphate O-acyltransferase 2 (GPT2, P36148); Glycerol-3-phosphate O-acyltransferase 1 (SCT1, P32784); acyl-CoA:lyso-phospholipid acyltransferase (ALE1, Q08548); Probable 1-acyl-sn-glycerol-3-phosphate acyltransferase (SLC1, P33333); Lipase 4 (TGL4, P36165); Lysophosphatidic acid:oleoyl-CoA acyltransferase 1 (LOA1, Q06508); Lipase 5 (TGL5, Q12043); CDP-diacylglycerol--glycerol-3-phosphate 3-phosphatidyltransferase (PGS1, P25578); Phosphatidate cytidylyltransferase, mitochondrial (TAM41, P53230); Phosphatidylglycerophosphatase GEP4, mitochondrial (GEP4, P38812); Protein UPS1, mitochondrial (UPS1, Q05776); Mitochondrial distribution and morphology protein 34 (MDM34, P53083); Phosphatidate cytidylyltransferase (CDS1, P38221); Mitochondrial distribution and morphology protein 35 (MDM35, O60200); Maintenance of mitochondrial morphology protein 1 (MMM1, P41800); Mitochondrial distribution and morphology protein 10 (MDM10, P18409); Mitochondrial distribution and morphology protein 12 (MDM12, Q92328); Cardiolipin synthase (CMP-forming) (CRD1, Q07560); lipase Cldp1 (CENPK1137D_3078, N1P9W4); transacylase Taz1p (CENPK1137D_1833, N1NWI7)

## Metabolites
(2E)-Hexadecenoyl-CoA; 1-MLCL(0:0/16:0/16:0/16:0); 1-palmitoylglycerol 3-phosphate; 2-MLCL(16:0/16:0/16:0/0:0); CDP-DG(10:0/14:1(9Z)); CDP-DG(16:0/16:0); CL(10:0/14:1(9Z)/22:1(11Z)/24:1(9Z)); Coenzyme A; Cytidine monophosphate; Cytidine triphosphate; Glycerol 3-phosphate; Glycerone phosphate; Hydrogen Ion; NADP; NADPH; PA(10:0/14:1(9Z)); PG(16:0/16:0); PGP(16:0/16:0); Palmityl-CoA; Phosphate; Pyrophosphate; Water

## Steps
1. Hydrogen Ion + Glycerone phosphate + NADPH => NADP + Glycerol 3-phosphate
2. (2E)-Hexadecenoyl-CoA + Glycerol 3-phosphate => Coenzyme A + 1-palmitoylglycerol 3-phosphate; catalysed by Glycerol-3-phosphate O-acyltransferase (GPT2, SCT1)
3. Palmityl-CoA + 1-palmitoylglycerol 3-phosphate => Coenzyme A + PA(10:0/14:1(9Z)); catalysed by oleoyl-CoA: lysophosphatidate acyltransferase (LOA1, ALE1, TGL4, SLC1, TGL5)
4. Transport: PA(10:0/14:1(9Z)) [Endoplasmic Reticulum] => PA(10:0/14:1(9Z)) [Mitochondrial Outer Membrane]; transporter: ERMES COMPLEX (MMM1, MDM12, MDM10, MDM34)
5. Transport: PA(10:0/14:1(9Z)) [Mitochondrial Outer Membrane] => PA(10:0/14:1(9Z)) [Inner Membrane]; transporter: Ups1/Mdm35p heterodimer (UPS1, MDM35)
6. Cytidine triphosphate + PA(10:0/14:1(9Z)) + Hydrogen Ion => CDP-DG(10:0/14:1(9Z)) + Pyrophosphate; catalysed by Phosphatidate cytidylyltransferase (CDS1, TAM41); EC 2.7.7.41
7. CDP-DG(10:0/14:1(9Z)) + Glycerol 3-phosphate => Cytidine monophosphate + PGP(16:0/16:0) + Hydrogen Ion; catalysed by CDP-diacylglycerol--glycerol-3-phosphate 3-phosphatidyltransferase (PGS1); EC 2.7.8.5
8. Water + PGP(16:0/16:0) => PG(16:0/16:0) + Phosphate; catalysed by Phosphatidylglycerophosphatase GEP4, mitochondrial (GEP4); EC 3.1.3.27
9. PG(16:0/16:0) + CDP-DG(16:0/16:0) => Cytidine monophosphate + CL(10:0/14:1(9Z)/22:1(11Z)/24:1(9Z)) + Hydrogen Ion; catalysed by Cardiolipin synthase (CMP-forming) (CRD1); EC 2.7.8.41
10. CL(10:0/14:1(9Z)/22:1(11Z)/24:1(9Z)) => CL(10:0/14:1(9Z)/22:1(11Z)/24:1(9Z)) (the change is not specified)
11. CL(10:0/14:1(9Z)/22:1(11Z)/24:1(9Z)) => 1-MLCL(0:0/16:0/16:0/16:0); catalysed by lipase Cldp1 (CENPK1137D_3078)
12. 1-MLCL(0:0/16:0/16:0/16:0) => 2-MLCL(16:0/16:0/16:0/0:0)
13. 2-MLCL(16:0/16:0/16:0/0:0) => 2-MLCL(16:0/16:0/16:0/0:0) (the change is not specified)
14. 2-MLCL(16:0/16:0/16:0/0:0) => CL(10:0/14:1(9Z)/22:1(11Z)/24:1(9Z)); catalysed by transacylase Taz1p (CENPK1137D_1833)

## References
PMID 8196651, PMID 7961476, PMID 15210723, PMID 7476212, PMID 8789261, PMID 9169874, PMID 11544256, PMID 8196765, PMID 24374639, PMID 7608137, PMID 1332308, PMID 8972579, PMID 8203164